One carbon pool by folate in Pandoraea pnomenusa
Subsystem of KBase model GCF_000767615.3, a genome-scale metabolic model of Pandoraea pnomenusa. It holds 7 reactions and 6 genes.
The model file names no subsystems; reactions are grouped by the subsystem or pathway that their identifiers have in BiGG, VMH, KEGG or MetaCyc, so a group may be only a fragment of its pathway.

1. 5-methyltetrahydrofolate:NADP+ oxidoreductase (rxn00910_c0), EC 1.5.1.20
   NADP + 5-Methyltetrahydrofolate <=> NADPH + H+ + 5-10-Methylenetetrahydrofolate  (cytosol)
   Genes: LV28_RS47020
   KEGG R01224

2. 5,10-methylenetetrahydrofolate:NADP+ oxidoreductase (rxn00907_c0), EC 1.5.1.5
   NADP + 5-10-Methylenetetrahydrofolate <=> NADPH + 5-10-Methenyltetrahydrofolate  (cytosol)
   Genes: LV28_RS38530
   KEGG R01220

3. 5,10-Methenyltetrahydrofolate 5-hydrolase(decyclizing) (rxn01211_c0), EC 3.5.4.9
   H2O + 5-10-Methenyltetrahydrofolate <=> H+ + 10-Formyltetrahydrofolate  (cytosol)
   Genes: LV28_RS38530
   KEGG R01655

4. 5-methyltetrahydrofolate:NAD+ oxidoreductase (rxn04954_c0), EC 1.5.1.20
   NAD + 5-Methyltetrahydrofolate <=> NADH + H+ + 5-10-Methylenetetrahydrofolate  (cytosol)
   Genes: LV28_RS47020
   KEGG R07168

5. 5-Formyltetrahydrofolate cyclo-ligase (ADP-forming) (rxn01653_c0), EC 6.3.3.2
   ATP + 5-Formyltetrahydrofolate => ADP + Phosphate + 5-10-Methenyltetrahydrofolate  (cytosol)
   Genes: LV28_RS46860
   KEGG R02301

6. 5,6,7,8-Tetrahydrofolate:NADP+ oxidoreductase (rxn00686_c0), EC 1.5.1.3
   NADP + Tetrahydrofolate <=> NADPH + H+ + Dihydrofolate  (cytosol)
   Genes: LV28_RS46820 or (LV28_RS39805 and LV28_RS44625)
   KEGG R00939

7. Dihydrofolate:NADP+ oxidoreductase (rxn01602_c0), EC 1.5.1.3
   NADP + Dihydrofolate <=> NADPH + H+ + Folate  (cytosol)
   Genes: LV28_RS46820 or (LV28_RS39805 and LV28_RS44625)
   KEGG R02236